AGORA2 Staphylococcus aureus M1321: Pyruvate metabolism
Organism: Staphylococcus aureus M1321
22 reactions and 26 genes.

reaction | equation | compartment | EC | gene rule | PMID
aldehyde dehydrogenase (aminoacetaldehyde, nad[c]) | Aminoacetaldehyde + H2O + NAD+ ⇌ Glycine + 2 H+ + NADH | cytosol | 1.2.1.3 | U7S_RS04675 or U7S_RS17670 | -
acetoin dehydrogenase | (R)-Acetoin + NAD+ → Diacetyl + H+ + NADH | cytosol | 1.1.1.5 | U7S_RS08185 | -
2-Oxogluterate synthase | CO2 + NADH + Succinyl-CoA → 2-Oxoglutarate + CoA + NAD+ | cytosol | 1.2.4.2, 1.8.1.4, 2.3.1.61 | U7S_RS14710 or U7S_RS14705 | -
alcohol dehydrogenase (glycerol) | D-Glyceraldehyde + H+ + NADH ⇌ Glycerol + NAD+ | cytosol | 1.1.1.1 | U7S_RS08295 or U7S_RS10465 | -
Dihydroxyacetone phosphotransferase | glycerone + Phosphoenolpyruvate → Dihydroxyacetone phosphate + Pyruvate | cytosol | 2.7.1.121 | U7S_RS10690 or U7S_RS10690 or U7S_RS10685 or U7S_RS10680 | -
D-Lactate Dehydrogenase | D-lactate + NAD+ ⇌ H+ + NADH + Pyruvate | cytosol | 1.1.1.28 | U7S_RS06810 or U7S_RS06630 | -
pyruvate formate lyase | CoA + Pyruvate → Acetyl-CoA + Formate | cytosol | 2.3.1.54 | U7S_RS08675 or U7S_RS08680 | -
acetaldehyde dehydrogenase (acetylating) | Acetaldehyde + CoA + NAD+ ⇌ Acetyl-CoA + H+ + NADH | cytosol | 1.2.1.10 | U7S_RS08295 | -
Acetyl-CoA:carbon-dioxide ligase (ADP-forming) | Acetyl-CoA + Carboxybiotin-carboxyl-carrier protein → Holocarboxylase (biotin covalent bound to Lys residue of apoC) + Malonyl-CoA | cytosol | 6.4.1.2 | U7S_RS16430 and U7S_RS16425 | -
phosphotransacetylase | Acetyl-CoA + phosphate ⇌ Acetyl phosphate + CoA | cytosol | 2.3.1.8 | U7S_RS10380 | -
acetate kinase | Acetate + ATP ⇌ Acetyl phosphate + ADP | cytosol | 2.7.2.1 | U7S_RS16480 | -
acylphosphatase (2) | Acetyl phosphate + H2O → Acetate + H+ + phosphate | cytosol | 3.6.1.7 | U7S_RS14665 | -
pyruvate oxidase | H2O + Pyruvate + Ubiquinone-8 → Acetate + CO2 + Ubiquinol-8 | cytosol | 1.2.2.2 | U7S_RS06710 or U7S_RS06710 | -
pyruvate decarboxylase | H+ + Pyruvate → Acetaldehyde + CO2 | cytosol | 4.1.1.1 | U7S_RS08490 | -
Hydroxyacylglutathione Hydrolase | H2O + (R)-S-lactoylglutathionate(1-) → Reduced glutathione + H+ + D-lactate | cytosol | 3.1.2.6 | U7S_RS15665 | -
D-Lactate dehydrogenase irreversible | 2 Ferricytochrome c + D-lactate → 2 Ferrocytochrome C + 2 H+ + Pyruvate | cytosol | 1.1.2.4, 1.1.2.5 | U7S_RS06630 or U7S_RS06810 | -
D-lactate dehydrogenase | D-lactate + Ubiquinone-8 → Pyruvate + Ubiquinol-8 | cytosol | 1.1.2.4 | U7S_RS06630 or U7S_RS06810 | -
Lactaldehyde Dehydrogenase | H2O + (S)-lactaldehyde + NAD+ → 2 H+ + L-lactate + NADH | cytosol | 1.2.1.22 | U7S_RS08390 | -
L-Lactate dehydrogenase, irreversible | 2 Ferricytochrome c + L-lactate → 2 Ferrocytochrome C + 2 H+ + Pyruvate | cytosol | - | U7S_RS07020 or U7S_RS08755 | -
L-Lactate dehydrogenase (ubiquinone) | L-lactate + Ubiquinone-8 → Pyruvate + Ubiquinol-8 | cytosol | 1.1.2.3 | U7S_RS08755 or U7S_RS07020 | -
L-Lactate dehydrogenase (menaquinone) | L-lactate + Menaquinone 8 → Menaquinol 8 + Pyruvate | cytosol | 1.1.2.3 | U7S_RS08755 or U7S_RS07020 | -
Malic Enzyme (NADP) | L-malate + NADP+ → CO2 + NADPH + Pyruvate | cytosol | 1.1.1.40 | U7S_RS16435 | -